One subsystem of AGORA2 Escherichia coli p0305293 5, a genome-scale metabolic model of Escherichia coli p0305293 5, version 2.01: 23 reactions and 17 genes.

1. Carbamoyl-Phosphate Synthase (Glutamine-Hydrolysing), EC 6.3.5.5
   2 ATP + L-glutamine + H2O + Bicarbonate → 2 ADP + Carbamoyl phosphate + L-glutamate + 2 H+ + phosphate  (cytosol)
   Genes: 1116093.3.446_4.peg or 1116093.3.447_1.peg

2. aspartate carbamoyltransferase, EC 2.1.3.2
   L-aspartate + Carbamoyl phosphate → N-Carbamoyl-L-aspartate + H+ + phosphate  (cytosol)
   Genes: 1116093.3.4939_5.peg

3. Dihydroorotase, EC 3.5.2.3
   (S)-dihydroorotate + H2O ⇌ N-Carbamoyl-L-aspartate + H+  (cytosol)
   Genes: 1116093.3.1531_6.peg

4. CTP Synthase (Glutamine), EC 6.3.4.2
   ATP + L-glutamine + H2O + UTP → ADP + CTP + L-glutamate + 2 H+ + phosphate  (cytosol)
   Genes: 1116093.3.3372_19.peg

5. dihydoorotic acid dehydrogenase (quinone8), EC 1.3.5.2
   (S)-dihydroorotate + Ubiquinone-8 → Orotate + Ubiquinol-8  (cytosol)
   Genes: 1116093.3.1412_12.peg

6. Orotidine-5-phosphate pyrophosphate phosphoribosyltransferase, EC 2.4.2.10
   Orotate + 5-Phospho-alpha-D-ribose 1-diphosphate → Orotidine 5-phosphate + Diphosphate  (cytosol)
   Genes: 1116093.3.4275_13.peg

7. Orotidine-5-Phosphate Decarboxylase, EC 4.1.1.23
   H+ + Orotidine 5-phosphate → CO2 + UMP  (cytosol)
   Genes: 1116093.3.1859_14.peg

8. dihydroorotic acid (menaquinone-8), EC 1.3.5.2
   (S)-dihydroorotate + Menaquinone 8 → Menaquinol 8 + Orotate  (cytosol)
   Genes: 1116093.3.1412_12.peg

9. Uridine Kinase (ATP:Uridine), EC 2.7.1.213, 2.7.1.48
   ATP + Uridine → ADP + H+ + UMP  (cytosol)
   Genes: ECP03052935_RS13950

10. cytidine kinase (dCTP:Cytidine), EC 2.7.1.48
   Cytidine + dCTP → CMP + dCDP + H+  (cytosol)
   Genes: ECP03052935_RS13950

11. cytidine kinase (dUTP:Cytidine), EC 2.7.1.48
   Cytidine + dUTP → CMP + dUDP + H+  (cytosol)
   Genes: ECP03052935_RS13950

12. cytidine kinase (dATP:Cytidine), EC 2.7.1.48
   Cytidine + dATP → CMP + dADP + H+  (cytosol)
   Genes: ECP03052935_RS13950

13. cytidine kinase (dGTP:Cytidine), EC 2.7.1.48
   Cytidine + dGTP → CMP + dGDP + H+  (cytosol)
   Genes: ECP03052935_RS13950

14. cytidine kinase (dTTP:Cytidine), EC 2.7.1.48
   Cytidine + dTTP → CMP + dTDP + H+  (cytosol)
   Genes: ECP03052935_RS13950

15. uridine kinase (GTP:Uridine), EC 2.7.1.48
   GTP + Uridine → GDP + H+ + UMP  (cytosol)
   Genes: ECP03052935_RS13950

16. uridine kinase (ITP:Uridine), EC 2.7.1.48
   ITP(3-) + Uridine → H+ + IDP(3-) + UMP  (cytosol)
   Genes: ECP03052935_RS13950

17. uridine kinase (UTP:Uridine), EC 2.7.1.48
   Uridine + UTP → H+ + UDP + UMP  (cytosol)
   Genes: ECP03052935_RS13950

18. uridine kinase (dCTP:Uridine), EC 2.7.1.48
   dCTP + Uridine → dCDP + H+ + UMP  (cytosol)
   Genes: ECP03052935_RS13950

19. uridine kinase (dUTP:Uridine), EC 2.7.1.48
   dUTP + Uridine → dUDP + H+ + UMP  (cytosol)
   Genes: ECP03052935_RS13950

20. uridine kinase (dATP:Uridine), EC 2.7.1.48
   dATP + Uridine → dADP + H+ + UMP  (cytosol)
   Genes: ECP03052935_RS13950

21. uridine kinase (dGTP:Uridine), EC 2.7.1.48
   dGTP + Uridine → dGDP + H+ + UMP  (cytosol)
   Genes: ECP03052935_RS13950

22. uridine kinase (dTTP:Uridine), EC 2.7.1.48
   dTTP + Uridine → dTDP + H+ + UMP  (cytosol)
   Genes: ECP03052935_RS13950

23. yUMP synthetase, EC 4.2.1.70
   alpha-D-Ribose 5-phosphate + uracil ⇌ H2O + Pseudouridine 5-phosphate  (cytosol)
   Genes: (ECP03052935_RS01350 and ECP03052935_RS15200) or (ECP03052935_RS14565 and ECP03052935_RS02590 and ECP03052935_RS16555 and ECP03052935_RS09570 and ECP03052935_RS08190 and ECP03052935_RS08925)

Genes: 1116093.3.4939_5.peg, 1116093.3.446_4.peg, 1116093.3.447_1.peg, 1116093.3.3372_19.peg, 1116093.3.1412_12.peg, 1116093.3.1531_6.peg, 1116093.3.1859_14.peg, 1116093.3.4275_13.peg, ECP03052935_RS13950, ECP03052935_RS01350, ECP03052935_RS15200, ECP03052935_RS14565, ECP03052935_RS02590, ECP03052935_RS16555, ECP03052935_RS09570, ECP03052935_RS08190, ECP03052935_RS08925

Subsystem: Pyrimidine synthesis